# De Novo Triacylglycerol Biosynthesis TG(21:0/16:0/a-15:0) (SMP0102194, PW103234)

Organism: Mus musculus
Category: Metabolic

## Summary
A triglyceride (TG, triacylglycerol, TAG, or triacylglyceride) is an ester derived from glycerol and three fatty acids. Triglycerides are the main constituents of body fat in humans and other animals, as well as vegetable fat. They are also present in the blood to enable the bidirectional transference of adipose fat and blood glucose from the liver, and are a major component of human skin oils (Wikipedia). De novo biosynthesis of triglycerides is also known as the phosphatidic acid pathway, and it is mainly associated with the liver and adipose tissue. All membrane-localized enzymes are coloured dark green in the image. First, dihydroxyacetone phosphate (or glycerone phosphate) from glycolysis is used by the cytosolic enzyme glycerol-3-phosphate dehydrogenase [NAD(+)] to synthesize sn-glycerol 3-phosphate. Second, the mitochondrial outer membrane enzyme glycerol-3-phosphate acyltransferase esterifies an acyl-group to the sn-1 position of sn-glycerol 3-phosphate to form 1-acyl-sn-glycerol 3-phosphate (lysophosphatidic acid or LPA). The next three steps are localized to the endoplasmic reticulum membrane. The enzyme 1-acyl-sn-glycerol-3-phosphate acyltransferase converts LPA into phosphatidic acid (1,2-diacyl-sn-glycerol 3-phosphate) by esterifying an acyl-group to the sn-2 position of the glycerol backbone. Next, magnesium-dependent phosphatidate phosphatase catalyzes the conversion of phosphatidic acid into diacylglycerol. Last, the enzyme diacylglycerol O-acyltransferase synthesizes triacylglycerol from diacylglycerol and a fatty acyl-CoA.

## Steps
1. NADH + Dihydroxyacetone phosphate + Hydrogen Ion => NAD + Glycerol 3-phosphate; enzyme: Glycerol-3-phosphate dehydrogenase [NAD(+)], cytoplasmic (Gpd1)
2. Heneicosanoyl-CoA + Glycerol 3-phosphate => Coenzyme A + LPA(21:0/0:0); enzyme: Glycerol-3-phosphate acyltransferase 1, mitochondrial (Gpam)
3. Transport: LPA(21:0/0:0) [Mitochondrial Outer Membrane] => LPA(21:0/0:0) [Endoplasmic Reticulum Membrane]
4. LPA(21:0/0:0) + Palmityl-CoA => Coenzyme A + PA(21:0/16:0); enzyme: 1-acyl-sn-glycerol-3-phosphate acyltransferase beta (Agpat2)
5. Water + PA(21:0/16:0) => DG(21:0/16:0/0:0) + Phosphate; enzyme: Phosphatidate phosphatase LPIN1 (Lpin1)
6. DG(21:0/16:0/0:0) + Anteisopentadecanoyl-CoA => Coenzyme A + TG(21:0/16:0/a-15:0); enzyme: Diacylglycerol O-acyltransferase 1 (Dgat1)

## Linked pathways
Glycolysis via Dihydroxyacetone phosphate

## Proteins
Diacylglycerol O-acyltransferase 1 (Dgat1, Q9Z2A7); Glycerol-3-phosphate acyltransferase 1, mitochondrial (Gpam, Q61586); Phosphatidate phosphatase LPIN1 (Lpin1, Q91ZP3); 1-acyl-sn-glycerol-3-phosphate acyltransferase beta (Agpat2, Q8K3K7); Glycerol-3-phosphate dehydrogenase [NAD(+)], cytoplasmic (Gpd1, P13707)

## Metabolites
Anteisopentadecanoyl-CoA; Coenzyme A; DG(21:0/16:0/0:0); Dihydroxyacetone phosphate; Glycerol 3-phosphate; Heneicosanoyl-CoA; Hydrogen Ion; LPA(21:0/0:0); NAD; NADH; PA(21:0/16:0); Palmityl-CoA; Phosphate; TG(21:0/16:0/a-15:0); Water